Tyrosine, Tryptophan, and Phenylalanine Metabolism in an organism or community that the file does not name
Subsystem of workspaceTestingODEs30thAug (franciscozorrilla/Chalmers-iGEM2018), a genome-scale metabolic model of an organism or community that the file does not name. It holds 4 reactions.
The model file names no subsystems; reactions are grouped by the subsystem or pathway that their identifiers have in BiGG, VMH, KEGG or MetaCyc, so a group may be only a fragment of its pathway.

reaction | equation | compartment | EC | gene rule | PMID
fructose-bisphosphate oxidase | D-Fructose 1,6-bisphosphate + NAD+ ⇌ NADH + 4-ketofructose 1,6-bisphosphate | c_msi | - | - | -
4-ketofructose 1,6-bisphosphate phosphatase | 4-ketofructose 1,6-bisphosphate ⇌ Phosphate + 4,5-diketo-6-deoxyfructose 1-phosphate | c_msi | - | - | -
6-deoxy-5-ketofructose 1-phosphate synthase | NADH + 4,5-diketo-6-deoxyfructose 1-phosphate ⇌ NAD+ + 6-deoxy-5-ketofructose 1-phosphate | c_msi | - | - | -
6-deoxy-5-ketofructose 1-phosphate reductase | NADH + 6-deoxy-5-ketofructose 1-phosphate ⇌ 6-deoxy-5-ketomannitol 1-phosphate + NAD+ | c_msi | - | - | -